One subsystem of Staphylococcus aureus subsp. aureus COL SEED model (ModelSEED/ProjectNotebooks), a genome-scale metabolic model of Staphylococcus aureus subsp. aureus COL: 4 reactions and 5 genes.

1. Lactose 6-phosphate 6-phosphogalactohydrolase, EC 3.2.1.85
   H2O + Lactose-6-phosphate ⇌ beta-D-Glucose + 6-Phospho-D-galactose  (cytosol)
   Genes: peg.2208

2. alpha-D-Glucose 1-epimerase, EC 5.1.3.3
   D-Glucose ⇌ beta-D-Glucose  (cytosol)
   Genes: peg.2393

3. D-Galactose 6-phosphate ketol-isomerase, EC 5.3.1.26
   6-Phospho-D-galactose ⇌ D-Tagatose 6-phosphate  (cytosol)
   Genes: peg.2213 and peg.2214

4. D-Tagatose 1,6-bisphosphate triosephosphate lyase, EC 4.1.2.40
   D-Tagatose 1,6-biphosphate ⇌ Glycerone-phosphate + Glyceraldehyde3-phosphate  (cytosol)
   Genes: peg.2211

Subsystem: Lactose and Galactose Uptake and Utilization